Urea cycle in an organism or community that the file does not name
Subsystem of Aliivibrio_sp_A37_bc81_testmultiplegenomes (TheMEMOLab/SalmonMicrobialGenomeAtlas_SMGA), a genome-scale metabolic model of an organism or community that the file does not name. It holds 5 reactions and 12 genes.

1. N-acetylglutamate synthase (ACGS), EC 2.3.1.1
   Acetyl-CoA + L-glutamate → N-acetyl-L-glutamate(2-) + CoA + H+  (cytosol)
   Genes: (Aliivibrio_sp._A37_bc81__testmultiplegenomes.RAST.CDS.2654 or Aliivibrio_sp._A37_bc81__testmultiplegenomes.RAST.CDS.1785 or Aliivibrio_sp._A37_bc81__testmultiplegenomes.RAST.CDS.774) or (Aliivibrio_sp._A37_bc81__testmultiplegenomes.RAST.CDS.787 or Aliivibrio_sp._A37_bc81__testmultiplegenomes.RAST.CDS.785 or Aliivibrio_sp._A37_bc81__testmultiplegenomes.RAST.CDS.3110 or Aliivibrio_sp._A37_bc81__testmultiplegenomes.RAST.CDS.842 or Aliivibrio_sp._A37_bc81__testmultiplegenomes.RAST.CDS.469 or Aliivibrio_sp._A37_bc81__testmultiplegenomes.RAST.CDS.3091)

2. Acetylornithine deacetylase, reversible (ACODAr)
   N(2)-acetyl-L-ornithine + H2O ⇌ Acetate + Ornithine  (cytosol)
   Genes: Aliivibrio_sp._A37_bc81__testmultiplegenomes.RAST.CDS.1789

3. ornithine carbamoyltransferase (OCBT), EC 2.1.3.3
   Carbamoyl phosphate + Ornithine ⇌ L-citrulline + H+ + phosphate  (cytosol)
   Genes: Aliivibrio_sp._A37_bc81__testmultiplegenomes.RAST.CDS.2461

4. N-acetyl-g-glutamyl-phosphate reductase (AGPR), EC 1.2.1.38
   2-acetamido-5-oxopentanoate + NADP+ + phosphate ⇌ N-acetyl-L-gamma-glutamyl phosphate(3-) + H+ + NADPH  (cytosol)
   Genes: Aliivibrio_sp._A37_bc81__testmultiplegenomes.RAST.CDS.1788

5. L-Glutamate 5-Semialdehyde Dehydratase (Spontaneous) (G5SADs)
   L-Glutamate 5-semialdehyde → 1-Pyrroline-5-carboxylate + H2O + H+  (cytosol)